One subsystem of 84030.0 (lanl/friendlyNets), a genome-scale metabolic model of Lacrimispora saccharolytica: 3 reactions.
The model file names no subsystems; reactions are grouped by the subsystem or pathway that their identifiers have in BiGG, VMH, KEGG or MetaCyc, so a group may be only a fragment of its pathway.

reaction | equation | compartment | EC | gene rule | PMID
RXN-9277 | NADPH + O2 + H+ + 3-Octaprenyl-4-hydroxybenzoate -> 3,4-dihydroxy-5-all-trans-octaprenylbenzoate + H2O + NADP | cytosol | 1.14.13.- | - | -
3-octaprenyl-4,5-dihydroxybenzoate methyltransferase | S-Adenosyl-L-methionine + 3,4-dihydroxy-5-all-trans-octaprenylbenzoate -> S-Adenosyl-homocysteine + H+ + 3-(3,7,11,15,19,23-octamethyltetracosa-2,6,10,14,18,22-hexaenyl) -4-hydroxy-5-methoxy-benzoic acid | cytosol | 2.1.1.114 | - | -
RXN-9283 | 3-(3,7,11,15,19,23-octamethyltetracosa-2,6,10,14,18,22-hexaenyl) -4-hydroxy-5-methoxy-benzoic acid + H+ -> CO2 + 2-Octaprenyl-6-methoxyphenol | cytosol | 4.1.1.- | - | -

Subsystem: ubiquinol-8 biosynthesis (eukaryotic)